Steroid biosynthesis in an organism or community that the file does not name
Subsystem of Pseudomonas_SEED_model (gregmedlock/psy_recon), a genome-scale metabolic model of an organism or community that the file does not name. It holds 3 reactions and 4 genes.
The model file names no subsystems; reactions are grouped by the subsystem or pathway that their identifiers have in BiGG, VMH, KEGG or MetaCyc, so a group may be only a fragment of its pathway.

1. rxn07312 (rxn07312_c0), EC 2.1.1.41
   S-Adenosyl-L-methionine + Cycloartenol <-> S-Adenosyl-homocysteine + H+ + 24-Methylenecycloartanol  (cytosol_0)
   Genes: PSPTO_5282

2. S-Adenosyl-L-methionine:zymosterol C-methyltransferase (rxn03063_c0), EC 2.1.1.41
   S-Adenosyl-L-methionine + Zymosterol <-> S-Adenosyl-homocysteine + H+ + Fecosterol  (cytosol_0)
   Genes: PSPTO_5282

3. cholesterol ester acylhydrolase (rxn01066_c0), EC 3.1.1.13
   H2O + Cholesterol ester <-> Carboxylic acid + H+ + Cholesterol  (cytosol_0)
   Genes: PSPTO_1052 or PSPTO_1345 or PSPTO_2470

Genes: PSPTO_5282, PSPTO_1052, PSPTO_1345, PSPTO_2470